Phenylalanine, tyrosine and tryptophan biosynthesis - Agaricus bisporus var. bisporus H97
KEGG pathway abv00400
Organism: Agaricus bisporus var. bisporus H97 (Eukaryotes > Fungi > Basidiomycetes > Agaricomycetes)
The steps and any description are KEGG's general ones. This genome's genes are matched to them by orthology.
Class: Metabolism > Amino acid metabolism

[Shikimate pathway, phosphoenolpyruvate + erythrose-4P => chorismate (module M00022, complete in this genome)]
Step 1: Phosphoenolpyruvate + D-Erythrose 4-phosphate => 2-Dehydro-3-deoxy-D-arabino-heptonate 7-phosphate. Phosphoenolpyruvate + D-Erythrose 4-phosphate + H2O <=> 2-Dehydro-3-deoxy-D-arabino-heptonate 7-phosphate + Orthophosphate (R01826, EC 2.5.1.54). Catalysed by 3-deoxy-7-phosphoheptulonate synthase: AGABI2DRAFT_193833 (AGABI2DRAFT193833), AGABI2DRAFT_138762 (AGABI2DRAFT138762), AGABI2DRAFT_184996 (AGABI2DRAFT184996).
Step 2: 2-Dehydro-3-deoxy-D-arabino-heptonate 7-phosphate => 3-Dehydroquinate. 2-Dehydro-3-deoxy-D-arabino-heptonate 7-phosphate <=> 3-Dehydroquinate + Orthophosphate (R03083, EC 4.2.3.4). Catalysed by pentafunctional AROM polypeptide: AGABI2DRAFT_210736 (AGABI2DRAFT210736).
Step 3: 3-Dehydroquinate <=> 3-Dehydroshikimate. 3-Dehydroquinate <=> 3-Dehydroshikimate + H2O (R03084, EC 4.2.1.10). Catalysed by pentafunctional AROM polypeptide: AGABI2DRAFT_210736.
Step 4: 3-Dehydroshikimate <=> Shikimate. Shikimate + NADP+ <=> 3-Dehydroshikimate + NADPH + H+ (R02413, EC 1.1.1.25). Catalysed by pentafunctional AROM polypeptide: AGABI2DRAFT_210736.
Step 5: Shikimate => Shikimate 3-phosphate. ATP + Shikimate <=> ADP + Shikimate 3-phosphate (R02412, EC 2.7.1.71). Catalysed by pentafunctional AROM polypeptide: AGABI2DRAFT_210736.
Step 6: Shikimate 3-phosphate <=> 5-O-(1-Carboxyvinyl)-3-phosphoshikimate. Phosphoenolpyruvate + Shikimate 3-phosphate <=> Orthophosphate + 5-O-(1-Carboxyvinyl)-3-phosphoshikimate (R03460, EC 2.5.1.19). Catalysed by pentafunctional AROM polypeptide: AGABI2DRAFT_210736.
Step 7: 5-O-(1-Carboxyvinyl)-3-phosphoshikimate => Chorismate. 5-O-(1-Carboxyvinyl)-3-phosphoshikimate <=> Chorismate + Orthophosphate (R01714, EC 4.2.3.5). Catalysed by chorismate synthase: AGABI2DRAFT_189785 (AGABI2DRAFT189785).

[Tryptophan biosynthesis, chorismate => tryptophan (module M00023, complete in this genome)]
Step 1: Chorismate => Anthranilate. Chorismate + Ammonia <=> Anthranilate + Pyruvate + H2O (R00985, EC 4.1.3.27). Catalysed by anthranilate synthase component I: AGABI2DRAFT_200137 (AGABI2DRAFT200137); anthranilate synthase / indole-3-glycerol phosphate synthase / phosphoribosylanthranilate isomerase: AGABI2DRAFT_221113 (AGABI2DRAFT221113). Alternatively: Chorismate + L-Glutamine <=> Anthranilate + Pyruvate + L-Glutamate (R00986, EC 4.1.3.27). Catalysed by anthranilate synthase component I: AGABI2DRAFT_200137; anthranilate synthase / indole-3-glycerol phosphate synthase / phosphoribosylanthranilate isomerase: AGABI2DRAFT_221113.
Step 2: Anthranilate <=> N-(5-Phospho-D-ribosyl)anthranilate. N-(5-Phospho-D-ribosyl)anthranilate + Diphosphate <=> Anthranilate + 5-Phospho-alpha-D-ribose 1-diphosphate (R01073, EC 2.4.2.18). Catalysed by anthranilate phosphoribosyltransferase: AGABI2DRAFT_212899 (AGABI2DRAFT212899).
Step 3: N-(5-Phospho-D-ribosyl)anthranilate <=> 1-(2-Carboxyphenylamino)-1-deoxy-D-ribulose 5-phosphate (R03509, EC 5.3.1.24). Catalysed by anthranilate synthase / indole-3-glycerol phosphate synthase / phosphoribosylanthranilate isomerase: AGABI2DRAFT_221113.
Step 4: 1-(2-Carboxyphenylamino)-1-deoxy-D-ribulose 5-phosphate <=> Indoleglycerol phosphate. 1-(2-Carboxyphenylamino)-1-deoxy-D-ribulose 5-phosphate <=> Indoleglycerol phosphate + CO2 + H2O (R03508, EC 4.1.1.48). Catalysed by anthranilate synthase / indole-3-glycerol phosphate synthase / phosphoribosylanthranilate isomerase: AGABI2DRAFT_221113.
Step 5: Indoleglycerol phosphate <=> L-Tryptophan. L-Serine + Indoleglycerol phosphate <=> L-Tryptophan + D-Glyceraldehyde 3-phosphate + H2O (R02722, EC 4.2.1.20). Catalysed by tryptophan synthase: AGABI2DRAFT_183035 (AGABI2DRAFT183035).

[Tyrosine biosynthesis, chorismate => HPP => tyrosine (module M00025, complete in this genome)]
Step 1: Chorismate <=> Prephenate (R01715, EC 5.4.99.5). Catalysed by chorismate mutase: AGABI2DRAFT_193694 (AGABI2DRAFT193694).
Step 2: Prephenate <=> 3-(4-Hydroxyphenyl)pyruvate. Prephenate + NADP+ <=> 3-(4-Hydroxyphenyl)pyruvate + CO2 + NADPH + H+ (R01730, EC 1.3.1.13). Catalysed by prephenate dehydrogenase (NADP+): AGABI2DRAFT_226049 (AGABI2DRAFT226049).
Step 3: 3-(4-Hydroxyphenyl)pyruvate <=> L-Tyrosine. L-Tyrosine + 2-Oxoglutarate <=> 3-(4-Hydroxyphenyl)pyruvate + L-Glutamate (R00734, EC 2.6.1.1, 2.6.1.5, 2.6.1.57, 2.6.1.9). Catalysed by histidinol-phosphate aminotransferase: AGABI2DRAFT_225916 (AGABI2DRAFT225916); aromatic amino acid aminotransferase I / 2-aminoadipate transaminase: AGABI2DRAFT_191838 (AGABI2DRAFT191838); aspartate aminotransferase, cytoplasmic: AGABI2DRAFT_190572 (AGABI2DRAFT190572); aspartate aminotransferase, mitochondrial: AGABI2DRAFT_189667 (AGABI2DRAFT189667).

[Further reactions]
  Phenylpyruvate <=> L-Phenylalanine. L-Phenylalanine + 2-Oxoglutarate <=> Phenylpyruvate + L-Glutamate (R00694, EC 2.6.1.1, 2.6.1.5, 2.6.1.57, 2.6.1.9). Catalysed by histidinol-phosphate aminotransferase: AGABI2DRAFT_225916; aromatic amino acid aminotransferase I / 2-aminoadipate transaminase: AGABI2DRAFT_191838; aspartate aminotransferase, cytoplasmic: AGABI2DRAFT_190572; aspartate aminotransferase, mitochondrial: AGABI2DRAFT_189667.

[Modules complete in this genome]
  Shikimate pathway, phosphoenolpyruvate + erythrose-4P => chorismate (M00022)
  Tryptophan biosynthesis, chorismate => tryptophan (M00023)
  Tyrosine biosynthesis, chorismate => HPP => tyrosine (M00025)
